Cardiolipin Biosynthesis CL(8:0/13:0/i-16:0/i-18:0) (SMP0227827)

Organism: Homo sapiens
Category: Metabolite Pathway / Metabolic

Summary
Cardiolipin (CL) is an important component of the inner mitochondrial membrane where it constitutes about 20% of the total lipid composition. It is essential for the optimal function of numerous enzymes that are involved in mitochondrial energy metabolism (Wikipedia). Cardiolipin biosynthesis occurs mainly in the mitochondria, but there also exists an alternative synthesis route for CDP-diacylglycerol that takes place in the endoplasmic reticulum. This second route may supplement this pathway. All membrane-localized enzymes are coloured dark green in the image. First, dihydroxyacetone phosphate (or glycerone phosphate) from glycolysis is used by the cytosolic enzyme glycerol-3-phosphate dehydrogenase [NAD(+)] to synthesize sn-glycerol 3-phosphate. Second, the mitochondrial outer membrane enzyme glycerol-3-phosphate acyltransferase esterifies an acyl-group to the sn-1 position of sn-glycerol 3-phosphate to form 1-acyl-sn-glycerol 3-phosphate (lysophosphatidic acid or LPA). Third, the enzyme 1-acyl-sn-glycerol-3-phosphate acyltransferase converts LPA into phosphatidic acid (PA or 1,2-diacyl-sn-glycerol 3-phosphate) by esterifying an acyl-group to the sn-2 position of the glycerol backbone. PA is then transferred to the inner mitochondrial membrane to continue cardiolipin synthesis. Fourth, magnesium-dependent phosphatidate cytidylyltransferase catalyzes the conversion of PA into CDP-diacylglycerol. Fifth, CDP-diacylglycerol--glycerol-3-phosphate 3-phosphatidyltransferase synthesizes phosphatidylglycerophosphate (PGP). Sixth, phosphatidylglycerophosphatase and protein-tyrosine phosphatase dephosphorylates PGP to form phosphatidylglycerol (PG). Last, cardiolipin synthase catalyzes the synthesis of cardiolipin by transferring a phosphatidyl group from a second CDP-diacylglycerol to PG. It requires a divalent metal cation cofactor.

Reactions among these elements
1. Dihydroxyacetone phosphate + NADH => Glycerol 3-phosphate + NAD; catalysed by Glycerol-3-phosphate dehydrogenase [NAD(+)], cytoplasmic (GPD1)
2. Octanoyl-CoA + Glycerol 3-phosphate => Coenzyme A + LysoPA(8:0/0:0); catalysed by Glycerol-3-phosphate acyltransferase (GPAM)
3. LysoPA(8:0/0:0) + Tridecanoyl-CoA => Coenzyme A + PA(8:0/13:0); catalysed by 1-Acyl-sn-glycerol-3-phosphate acyltransferase epsilon

Proteins
Glycerol-3-phosphate dehydrogenase [NAD(+)], cytoplasmic (GPD1, P21695); 1-Acyl-sn-glycerol-3-phosphate acyltransferase epsilon (AGPAT5, Q9NUQ2); Phosphatidate cytidylyltransferase 2 (CDS2, O95674); CDP-diacylglycerol--glycerol-3-phosphate 3-phosphatidyltransferase, mitochondrial (PGS1, Q32NB8); Phosphatidylglycerophosphatase and protein-tyrosine phosphatase 1 (PTPMT1, Q8WUK0); Cardiolipin synthase (CRLS1, Q9UJA2); Glycerol-3-phosphate acyltransferase

Genes in the diagram
GPAM

Metabolites
CDP-DG(i-16:0/i-18:0); Coenzyme A; Cytidine monophosphate; Cytidine triphosphate; Dihydroxyacetone phosphate; Glycerol 3-phosphate; Hydrogen Ion; LysoPA(8:0/0:0); NAD; NADH; Octanoyl-CoA; PA(8:0/13:0); PG(16:0/16:0); Phosphate; Pyrophosphate; Tridecanoyl-CoA; Water

References
PMID 16678169, PMID 21173190, PMID 22409430, PMID 18238778, PMID 16460752, PMID 24549054, PMID 7772607, PMID 14702039, PMID 17974005